One subsystem of Path2Models BMID000000141216, a genome-scale metabolic model of Sulfurimonas denitrificans (strain ATCC 33889 / DSM 1251): 7 reactions and 12 genes.
The model assigns no subsystems; reactions are grouped by the KEGG pathway of their KEGG reaction, so a group may be only a fragment of its pathway. Arrows are two-way because the pipeline did not curate directions.

reaction | equation | compartment | EC | gene rule | PMID
Succinate:ubiquinone oxidoreductase | succinate(2-) + Ubiquinone ⇌ Ubiquinol + fumarate(2-) | intracellular | 1.3.5.1 | Suden_1028 or Suden_1029 or Suden_1030 | -
butanal:NADP+ oxidoreductase (CoA-acylating) | H(+) + butanoyl-CoA + NADPH ⇌ butanal + CoA + NADP(+) | intracellular | 1.2.1.10, 1.2.1.57 | - | -
R03545 | H(+) + butanal + NADPH ⇌ butan-1-ol + NADP(+) | intracellular | 1.1.1.- | - | -
R03937 | 4 H(+) + H2O + trans-glutaconyl-CoA ⇌ 3 H(+) + 2-Hydroxyglutaryl-CoA | intracellular | 4.2.1.- | MetaCyc_GH9P_284_MONOMER | -
pyruvate:ferredoxin 2-oxidoreductase (CoA-acetylating) | H(+) + CO(2) + reduced ferredoxin + acetyl-CoA(4-) ⇌ CoA + oxidized ferredoxin + pyruvate | intracellular | 1.2.7.-, 1.2.7.1 | Suden_0096 or Suden_0097 or Suden_0098 or Suden_0099 | -
pyruvate:pyruvate acetaldehydetransferase (decarboxylating) | H(+) + 2 pyruvate ⇌ CO(2) + 2-acetyllactate | intracellular | 2.2.1.6, 4.1.3.18 | Suden_1140 or Suden_1141 or MetaCyc_GH9P_1184_MONOMER or MetaCyc_GH9P_1185_MONOMER | -
Acetyl-CoA:formate C-acetyltransferase | CoA + pyruvate ⇌ acetyl-CoA(4-) + formate | intracellular | 1.97.1.4, 2.3.1.54 | Suden_0096 or Suden_0097 or Suden_0098 or Suden_0099 | -

Genes: Suden_0096, Suden_0097, Suden_0098, Suden_0099, Suden_1140, Suden_1141, MetaCyc_GH9P_1184_MONOMER, MetaCyc_GH9P_1185_MONOMER, Suden_1028, Suden_1029, Suden_1030, MetaCyc_GH9P_284_MONOMER

Subsystem: Butanoate metabolism